One subsystem of Model Exported from COBRA Toolbox (emilpaulitz/PCM), a genome-scale metabolic model of an organism or community that the file does not name: 4 reactions and 1 gene.

- beta-D-glucose 6-phosphate + 0.0395889 prot_G01358 => Glucose 1-phosphate in the chloroplast. Phosphoglucomutase (EC 5.4.2.2), encoded by ATCol_0_5G49490.
- Glucose 1-phosphate + 0.116714 prot_G01358 => beta-D-glucose 6-phosphate in the chloroplast. Phosphoglucomutase (reversible) (EC 5.4.2.2), encoded by ATCol_0_5G49490.
- 2 H+, proton + Glucose 1-phosphate + 0.116714 prot_G01358 => D-Glucose 6-phosphate in the chloroplast. alpha-D-glucose 1,6-phosphomutase (EC 5.4.2.2), encoded by ATCol_0_5G49490.
- D-Glucose 6-phosphate + 0.0395889 prot_G01358 => 2 H+, proton + Glucose 1-phosphate in the chloroplast. alpha-D-glucose 1,6-phosphomutase (reversible) (EC 5.4.2.2), encoded by ATCol_0_5G49490.

Subsystem: MetaCyc:GDP-alpha-D-glucose biosynthesis